One subsystem of AGORA 1.03 Acinetobacter radioresistens NIPH 2130, a genome-scale metabolic model of Acinetobacter radioresistens NIPH 2130: 17 reactions and 23 genes.

reaction | equation | compartment | EC | gene rule | PMID
aldehyde dehydrogenase (aminoacetaldehyde, nad[c]) | Aminoacetaldehyde + H2O + NAD+ <=> Glycine + 2 H+ + NADH | cytosol | - | g.31202.CDS.1255 or g.31202.CDS.2477 or g.31202.CDS.2792 or g.31202.CDS.650 or g.31202.CDS.2251 | -
Acetyl-CoA:carbon-dioxide ligase (ADP-forming) | Acetyl-CoA + Carboxybiotin-carboxyl-carrier protein => Holocarboxylase (biotin covalent bound to Lys residue of apoC) + Malonyl-CoA | cytosol | - | g.31202.CDS.2340 and g.31202.CDS.1482 | -
acetate kinase | acetate + ATP <=> Acetyl phosphate + ADP | cytosol | 2.7.2.1, 2.7.2.15 | g.31202.CDS.1219 | -
phosphotransacetylase | Acetyl-CoA + phosphate <=> Acetyl phosphate + CoA | cytosol | 2.3.1.8 | g.31202.CDS.1532 | -
2-Oxogluterate synthase | CO2 + NADH + Succinyl-CoA => 2-Oxoglutarate + CoA + NAD+ | cytosol | - | 1217674.3.peg.849 or 1217674.3.peg.850 or 1217674.3.peg.851 | -
alcohol dehydrogenase (glycerol) | D-Glyceraldehyde + H+ + NADH <=> Glycerol + NAD+ | cytosol | 1.1.1.21, 1.1.1.72 | g.31202.CDS.1907 or g.31202.CDS.2524 or g.31202.CDS.2114 or g.31202.CDS.886 | -
L-Lactate dehydrogenase, irreversible | 2 Ferricytochrome c + (S)-lactate => 2 Ferrocytochrome C + 2 H+ + pyruvate | cytosol | - | g.31202.CDS.2538 | -
D-Lactate Dehydrogenase | (R)-lactate + NAD+ <=> H+ + NADH + pyruvate | cytosol | 1.1.1.28 | g.31202.CDS.2895 or g.31202.CDS.2895 | -
pyruvate decarboxylase | H+ + pyruvate => acetaldehyde + CO2 | cytosol | 4.1.1.1 | g.31202.CDS.676 or g.31202.CDS.676 | -
L-Lactate dehydrogenase (ubiquinone) | (S)-lactate + Ubiquinone-8 => pyruvate + Ubiquinol-8 | cytosol | 1.1.2.3 | g.31202.CDS.2538 | -
L-Lactate dehydrogenase (menaquinone) | (S)-lactate + Menaquinone 8 => Menaquinol 8 + pyruvate | cytosol | 1.1.2.3 | g.31202.CDS.2538 | -
Malic Enzyme (NADP) | (S)-malate(2-) + NADP+ => CO2 + NADPH + pyruvate | cytosol | 1.1.1.40 | g.31202.CDS.747 | -
phosphoenolpyruvate carboxylase | CO2 + H2O + Phosphoenolpyruvate => H+ + Oxaloacetate + phosphate | cytosol | 4.1.1.31 | g.31202.CDS.1190 | -
D-Lactate dehydrogenase irreversible | 2 Ferricytochrome c + (R)-lactate => 2 Ferrocytochrome C + 2 H+ + pyruvate | cytosol | - | g.31202.CDS.2895 | -
Hydroxyacylglutathione Hydrolase | H2O + (R)-S-lactoylglutathionate(1-) => Reduced glutathione + H+ + (R)-lactate | cytosol | 3.1.2.6 | g.31202.CDS.69 | -
Lactoylglutathione Lyase | Reduced glutathione + methylglyoxal => (R)-S-lactoylglutathionate(1-) | cytosol | 4.4.1.5 | g.31202.CDS.671 | -
D-lactate dehydrogenase | (R)-lactate + Ubiquinone-8 => pyruvate + Ubiquinol-8 | cytosol | - | g.31202.CDS.2895 | -

Genes: g.31202.CDS.1255, g.31202.CDS.2477, g.31202.CDS.2792, g.31202.CDS.650, g.31202.CDS.2251, g.31202.CDS.2340, g.31202.CDS.1482, g.31202.CDS.1219, 1217674.3.peg.849, 1217674.3.peg.850, 1217674.3.peg.851, g.31202.CDS.1907, g.31202.CDS.2524, g.31202.CDS.2114, g.31202.CDS.886, g.31202.CDS.2895, g.31202.CDS.69, g.31202.CDS.671, g.31202.CDS.2538, g.31202.CDS.747, g.31202.CDS.1190, g.31202.CDS.1532, g.31202.CDS.676

Subsystem: Pyruvate metabolism